A KEGG organism pathway
Organism: Bombilactobacillus thymidiniphilus (Prokaryotes > Bacteria > Bacilli > Bombilactobacillus)
Projected from a reference pathway through KEGG orthologs, so not all of it need apply to this organism.

Reaction sequence 1:
1) D-Fructose 6-phosphate => D-Glucosamine 6-phosphate. L-Glutamine + D-Fructose 6-phosphate <=> L-Glutamate + D-Glucosamine 6-phosphate (R00768, EC 2.6.1.16). Catalysed by glutamine---fructose-6-phosphate transaminase (isomerizing): glmS (MOO47_00980).
2) D-Glucosamine 6-phosphate => alpha-D-Glucosamine 1-phosphate. alpha-D-Glucosamine 1-phosphate <=> D-Glucosamine 6-phosphate (R02060, EC 5.4.2.10). Catalysed by phosphoglucosamine mutase: glmM (MOO47_00990).
3) alpha-D-Glucosamine 1-phosphate => N-Acetyl-alpha-D-glucosamine 1-phosphate. Acetyl-CoA + alpha-D-Glucosamine 1-phosphate <=> CoA + N-Acetyl-alpha-D-glucosamine 1-phosphate (R05332, EC 2.3.1.157). Catalysed by bifunctional UDP-N-acetylglucosamine pyrophosphorylase / glucosamine-1-phosphate N-acetyltransferase: glmU (MOO47_02365).
4) N-Acetyl-alpha-D-glucosamine 1-phosphate => UDP-N-acetyl-alpha-D-glucosamine. UTP + N-Acetyl-alpha-D-glucosamine 1-phosphate <=> Diphosphate + UDP-N-acetyl-alpha-D-glucosamine (R00416, EC 2.7.7.23). Catalysed by bifunctional UDP-N-acetylglucosamine pyrophosphorylase / glucosamine-1-phosphate N-acetyltransferase: glmU.
5) UDP-N-acetyl-alpha-D-glucosamine => UDP-N-acetyl-3-(1-carboxyvinyl)-D-glucosamine. Phosphoenolpyruvate + UDP-N-acetyl-alpha-D-glucosamine <=> UDP-N-acetyl-3-(1-carboxyvinyl)-D-glucosamine + Orthophosphate (R00660, EC 2.5.1.7). Catalysed by UDP-N-acetylglucosamine 1-carboxyvinyltransferase: MOO47_02320.
6) UDP-N-acetyl-3-(1-carboxyvinyl)-D-glucosamine => UDP-N-acetylmuramate. UDP-N-acetylmuramate + NAD+ <=> UDP-N-acetyl-3-(1-carboxyvinyl)-D-glucosamine + NADH + H+ (R03191, EC 1.3.1.98). Catalysed by UDP-N-acetylmuramate dehydrogenase: murB (MOO47_01005). Alternatively: UDP-N-acetylmuramate + NADP+ <=> UDP-N-acetyl-3-(1-carboxyvinyl)-D-glucosamine + NADPH + H+ (R03192, EC 1.3.1.98). Catalysed by UDP-N-acetylmuramate dehydrogenase: murB.

Reaction sequence 2:
1) alpha-D-Glucose => alpha-D-Glucose 6-phosphate. ATP + alpha-D-Glucose <=> ADP + alpha-D-Glucose 6-phosphate (R01786, EC 2.7.1.2). Catalysed by glucokinase: MOO47_06330.
2) alpha-D-Glucose 6-phosphate => D-Glucose 1-phosphate. D-Glucose 1-phosphate <=> alpha-D-Glucose 6-phosphate (R00959, EC 5.4.2.2). Catalysed by phosphoglucomutase: MOO47_05975.
3) D-Glucose 1-phosphate => UDP-glucose. UTP + D-Glucose 1-phosphate <=> Diphosphate + UDP-glucose (R00289, EC 2.7.7.9). Catalysed by UTP--glucose-1-phosphate uridylyltransferase: galU (MOO47_05615).

Reaction sequence 3:
1) alpha-D-Galactose => alpha-D-Galactose 1-phosphate. ATP + alpha-D-Galactose <=> ADP + alpha-D-Galactose 1-phosphate (R01092, EC 2.7.1.6). Catalysed by galactokinase: MOO47_04715.
2) alpha-D-Galactose 1-phosphate => UDP-alpha-D-galactose. UDP-glucose + alpha-D-Galactose 1-phosphate <=> D-Glucose 1-phosphate + UDP-alpha-D-galactose (R00955, EC 2.7.7.12). Catalysed by UDPglucose--hexose-1-phosphate uridylyltransferase: MOO47_04720.

Further reactions:
  D-Fructose 6-phosphate <=> D-Mannose 6-phosphate. D-Mannose 6-phosphate <=> D-Fructose 6-phosphate (R00772, EC 5.3.1.8). Catalysed by mannose-6-phosphate isomerase: MOO47_01605.
  UDP-N-acetyl-alpha-D-glucosamine <=> UDP-N-acetyl-D-mannosamine (R00420, EC 5.1.3.14). Catalysed by UDP-N-acetylglucosamine 2-epimerase (non-hydrolysing): wecB (MOO47_05585).
  UDP-glucose <=> UDP-alpha-D-galactose (R00291, EC 5.1.3.2). Catalysed by UDP-glucose 4-epimerase: galE (MOO47_05290), MOO47_05795.
  alpha-D-Glucose 6-phosphate <=> D-Fructose 6-phosphate (R13199, EC 5.3.1.9). Catalysed by glucose-6-phosphate isomerase: MOO47_06540.
  D-Fructose => D-Fructose 6-phosphate. ATP + D-Fructose <=> ADP + D-Fructose 6-phosphate (R00760, EC 2.7.1.4). Catalysed by fructokinase: MOO47_03760.

This pathway is Biosynthesis of nucleotide sugars - Bombilactobacillus thymidiniphilus.
KEGG pathway bog01250
Class: Pathway map

Modules complete in this genome:
  UDP-Glc biosynthesis, Glc => UDP-Glc (M00549)
  UDP-Gal biosynthesis, Gal => UDP-Gal (M00554)
  UDP-GlcNAc biosynthesis, prokaryotes, Fru-6P => UDP-GlcNAc (M00909)
  UDP-MurNAc biosynthesis, Fru-6P => UDP-MurNAc (M00995)
